# Atrazine degradation - Methylorubrum extorquens AM1
KEGG pathway mea00791
Organism: Methylorubrum extorquens AM1 (Prokaryotes > Bacteria > Alphaproteobacteria > Methylorubrum)
The steps and any description are KEGG's general ones. This genome's genes are matched to them by orthology.
Class: Metabolism > Xenobiotics biodegradation and metabolism

## Reactions
- Urea => CO2. Urea + H2O <=> CO2 + 2 Ammonia (R00131, EC 3.5.1.5). Catalysed by urease subunit alpha: ureC (Mex_1p0976), ureC (Mex_1p1073), ureC (Mex_1p3224); urease subunit beta: Mex_1p1074; urease subunit gamma: ureA (Mex_1p1075); urease subunit gamma/beta: ureAB (Mex_1p0975), ureAB (Mex_1p3227).
- Urea => Urea-1-carboxylate. ATP + Urea + HCO3- <=> ADP + Orthophosphate + Urea-1-carboxylate (R00774, EC 6.3.4.6). Catalysed by urea/guanidine carboxylase: Mex_1p4094.
- Urea-1-carboxylate => CO2. Urea-1-carboxylate + H2O <=> 2 CO2 + 2 Ammonia (R00005, EC 3.5.1.54). Catalysed by allophanate hydrolase: Mex_1p4092.
- Urea => HCO3-. Urea + 2 H2O <=> HCO3- + 2 Ammonia (R13420, EC 3.5.1.5). Catalysed by urease subunit alpha: ureC; urease subunit beta: Mex_1p1074; urease subunit gamma: ureA; urease subunit gamma/beta: ureAB.
- ATP + Guanidine + HCO3- <=> ADP + Orthophosphate + Carboxyguanidine (R13626, EC 6.3.4.26). Catalysed by urea/guanidine carboxylase: Mex_1p4094.
- Carboxyguanidine + H2O <=> Urea-1-carboxylate + Ammonia (R13628, EC 3.5.1.140). Catalysed by carboxyguanidine deiminase: Mex_1p4096; carboxyguanidine deiminase: Mex_1p4095.

## Compounds on the reference map, across all species
CO2; Urea; HCO3-; Urea-1-carboxylate; Cyanamide; Atrazine; Hydroxyatrazine; N-Isopropylammelide; Cyanuric acid; Biuret; Deisopropylatrazine; Deisopropylhydroxyatrazine; N-Ethylammelide; Deethylatrazine; Deisopropyldeethylatrazine; Ammeline; Ammelide; 2-Chloro-4-hydroxy-6-amino-1,3,5-triazine; Melamine; Cyromazine; N-Cyclopropylammeline; N-Cyclopropylammelide; Guanidine; 1-Carboxybiuret; Urea-1,3-dicarboxylate; Guanylurea; Carboxyguanidine; Triuret
